# Terpenoid backbone biosynthesis - Halomonas sp. H5
KEGG pathway hphz00900
Organism: Halomonas sp. H5 (Prokaryotes > Bacteria > other Gammaproteobacteria > Halomonas)
Projected from a reference pathway through KEGG orthologs, so not all of it need apply to this organism.
Only part of this genome's gene assignments is listed here.
Class: Metabolism > Metabolism of terpenoids and polyketides

Reactions
* 2-C-Methyl-D-erythritol 2,4-cyclodiphosphate => 1-Hydroxy-2-methyl-2-butenyl 4-diphosphate. 2-C-Methyl-D-erythritol 2,4-cyclodiphosphate + 2 Reduced ferredoxin <=> 1-Hydroxy-2-methyl-2-butenyl 4-diphosphate + H2O + 2 Oxidized ferredoxin (R08689, EC 1.17.7.1). Catalysed by (E)-4-hydroxy-3-methylbut-2-enyl-diphosphate synthase: ispG (ACQ1W9_03350).
* 2-C-Methyl-D-erythritol 2,4-cyclodiphosphate => 1-Hydroxy-2-methyl-2-butenyl 4-diphosphate. 1-Hydroxy-2-methyl-2-butenyl 4-diphosphate + H2O + Oxidized flavodoxin <=> 2-C-Methyl-D-erythritol 2,4-cyclodiphosphate + Reduced flavodoxin (R10859, EC 1.17.7.3). Catalysed by (E)-4-hydroxy-3-methylbut-2-enyl-diphosphate synthase: ispG.
* trans,trans-Farnesyl diphosphate => all-trans-Octaprenyl diphosphate. trans,trans-Farnesyl diphosphate + 5 Isopentenyl diphosphate <=> all-trans-Octaprenyl diphosphate + 5 Diphosphate (R09248, EC 2.5.1.90). Catalysed by octaprenyl-diphosphate synthase: ispB (ACQ1W9_17940).
